KBase model GCF_000739085.1: Lysine biosynthesis
Organism: Amycolatopsis methanolica 239
7 reactions and 5 genes.
The model file names no subsystems; reactions are grouped by the subsystem or pathway that their identifiers have in BiGG, VMH, KEGG or MetaCyc, so a group may be only a fragment of its pathway.

1. rxn03012, EC 3.5.99.-
   L-2-Amino-6-oxopimelate => H2O + H+ + tetrahydrodipicolinate  (cytosol)
   KEGG R04336

2. UDP-N-acetylmuramoyl-L-alanyl-D-glutamate:(L)-meso-2,6-diaminoheptanedioate gamma-ligase (ADP-forming), EC 6.3.2.13
   ATP + meso-2,6-Diaminopimelate + UDP-N-acetylmuramoyl-L-alanyl-D-glutamate => ADP + Phosphate + H+ + UDP-N-acetylmuramoyl-L-alanyl-D-gamma-glutamyl-meso-2-6-diaminopimelate  (cytosol)
   Genes: AMETH_RS12585
   KEGG R02788

3. UDP-N-acetylmuramoyl-L-alanyl-D-glutamyl-meso-2,6-diaminoheptanedioate:D-alanyl-D-alanine ligase(ADP-forming), EC 6.3.2.10, 6.3.2.15
   ATP + Ala-Ala + UDP-N-acetylmuramoyl-L-alanyl-D-gamma-glutamyl-meso-2-6-diaminopimelate => ADP + Phosphate + H+ + UDP-N-acetylmuramoyl-L-alanyl-D-glutamyl-6-carboxy-L-lysyl-D-alanyl- D-alanine  (cytosol)
   KEGG R04617

4. meso-2,6-diaminoheptanedioate carboxy-lyase (L-lysine-forming), EC 4.1.1.20
   H+ + meso-2,6-Diaminopimelate => CO2 + L-Lysine  (cytosol)
   Genes: AMETH_RS06695 and AMETH_RS13590
   KEGG R00451

5. Succinyl-CoA:2,3,4,5-tetrahydropyridine-2,6-dicarboxylate N-succinyltransferase, EC 2.3.1.117
   CoA + N-Succinyl-L-2-amino-6-oxopimelate => H2O + Succinyl-CoA + tetrahydrodipicolinate  (cytosol)
   Genes: AMETH_RS04710
   KEGG R04365

6. N-Succinyl-LL-2,6-diaminoheptanedioate amidohydrolase, EC 3.5.1.18
   H2O + N-Succinyl-L-2,6-diaminopimelate <=> Succinate + LL-2,6-Diaminopimelate  (cytosol)
   Genes: AMETH_RS04720
   KEGG R02734

7. 2,3,4,5-Tetrahydrodipicolinate:NADP+ oxidoreductase, EC 1.3.1.26
   NADPH + H+ + Dihydrodipicolinate => NADP + tetrahydrodipicolinate  (cytosol)
   KEGG R04199

Genes: AMETH_RS12585, AMETH_RS06695, AMETH_RS13590, AMETH_RS04710, AMETH_RS04720